AGORA 1.03 Streptococcus vestibularis F0396: genome-scale metabolic model of Streptococcus vestibularis F0396
AGORA reconstructs the metabolism of human gut microbes semi-automatically (Magnusdottir et al. 2017, PMID 27893703).

The model has 1160 reactions, 1001 metabolites and 603 genes. Metabolites by compartment: cytosol 867, extracellular space 134.

Subsystems (reactions, genes):
- Transport, extracellular: 151, 79
- Exchange/demand reaction: 144, 117
- Glycerophospholipid metabolism: 127, 14
- Fatty acid synthesis: 92, 3
- Nucleotide interconversion: 67, 30
- Cell wall biosynthesis: 59, 23
- Glycolysis/gluconeogenesis: 32, 36
- Folate metabolism: 29, 21
- Methionine and cysteine metabolism: 27, 25
- Valine, leucine, and isoleucine metabolism: 24, 18
- Pyrimidine synthesis: 24, 17
- Starch and sucrose metabolism: 22, 9
- Arginine and proline metabolism: 20, 22
- Peptide metabolism: 18, 2
- Pyruvate metabolism: 15, 19
- NAD metabolism: 15, 12
- Pyrimidine catabolism: 14, 9
- Glycine, serine, alanine, and threonine metabolism: 13, 15
- Phenylalanine metabolism: 13, 17
- CoA synthesis: 11, 10
- Tryptophan metabolism: 11, 8
- Aminosugar metabolism: 11, 11
- Purine synthesis: 11, 10
- Terpenoid backbone biosynthesis: 11, 1
- Pentose phosphate pathway: 11, 12
- Purine catabolism: 10, 8
- Citric acid cycle: 10, 6
- Alanine and aspartate metabolism: 9, 10
- Lysine metabolism: 8, 4
- Vitamin B6 metabolism: 8, 9
- Fructose and mannose metabolism: 8, 9
- Histidine metabolism: 8, 8
- Propanoate metabolism: 7, 7
- Pentose and glucuronate interconversions: 7, 8
- Vitamin B12 metabolism: 7, 1
- Galactose metabolism: 7, 9
- Tyrosine metabolism: 6, 10
- Squalene and cholesterol synthesis: 6, 7
- Vitamin B2 metabolism: 6, 7
- Urea cycle: 5, 4
- Butanoate metabolism: 5, 7
- Reactions with no subsystem: 5, 9
- Ubiquinone and other terpenoid-quinone biosynthesis: 5, 0
- Nucleotide salvage pathway: 4, 4
- Glutamate metabolism: 4, 4
- Glutathione metabolism: 4, 4
- Cholesterol metabolism: 4, 2
- Unassigned: 4, 5
- Thiamine metabolism: 4, 4
- Inositol phosphate metabolism: 3, 1
- Fatty acid oxidation: 2, 3
- Ascorbate and aldarate metabolism: 2, 2
- Nucleotide sugar metabolism: 2, 2
- Glyoxylate and dicarboxylate metabolism: 2, 2
- Miscellaneous: 2, 3
- Lipopolysaccharide biosynthesis: 2, 2
- Plant polysaccharide degradation: 2, 2
- ROS detoxification: 2, 2
- Sulfur metabolism: 2, 3
- Benzoate degradation: 1, 1
- beta-Alanine metabolism: 1, 1
- Biotin metabolism: 1, 3
- Aminobenzoate degradation: 1, 1
- Heme synthesis: 1, 1
- tRNA Charging: 1, 1
- Tetrahydrobiopterin metabolism: 1, 1
- Biosynthesis of siderophore group nonribosomal peptides: 1, 2
- Oxidative phosphorylation: 1, 1
- Vitamin A metabolism: 1, 3
- Lipoate metabolism: 1, 1
- Carbon fixation in photosynthetic organisms: 1, 1
- Selenoamino acid metabolism: 1, 2
- Others: 1, 1
- CoA catabolism: 1, 1
- Bile acid synthesis: 1, 3

Biomass reaction biomass126: 0.0079397 10-Formyltetrahydrofolate + 0.0079397 2-Demethylmenaquinone 8 + 0.0079397 5-Methyltetrahydrofolate + 0.0079397 acyl carrier protein + 0.0018061 Peptidoglycan polymer (n subunits) + 0.0079397 Adenosylcobalamin + 0.0018061 Anteisoheptadecanoyllipoteichoic acid (n=24), linked, unsubstituted + 0.0018061 Anteisoheptadecanoyllipoteichoic acid (n=24), linked, N-acetyl-D-glucosamine + 0.0018061 Anteisoheptadecanoyllipoteichoic acid (n=24), linked, D-alanine substituted + 0.0018061 Anteisoheptadecanoyllipoteichoic acid (n=24), linked, glucose substituted + 0.26756 L-alanine + 0.0079397 S-Adenosyl-L-methionine + 0.1934 L-argininium(1+) + 0.14833 L-asparagine + 0.14833 L-aspartate(1-) + 41.2914 ATP + 0.0079397 calcium(2+) + 0.0079397 Chloride + 0.0085871 cardiolipin (tetraoctadecanoyl, n-C18:0) + 0.0085871 cardiolipin (14-methyl-hexadecanoyl, anteiso-C17) + 0.0085871 cardiolipin (15-methyl-hexadecanoyl, iso-C17) + 0.0079397 Coenzyme A + 0.0079397 Co2+ + 0.026124 CTP + 0.0079397 Cu2+ + 0.056954 L-cysteine + 0.016222 dATP + 0.010655 dCTP + 0.010655 dGTP + DNA replication + 0.016222 dTTP + 0.0079397 Flavin adenine dinucleotide oxidized + 0.0079397 Fe2+ + 0.0079397 Fe3+ + 0.26101 L-glutamine + 0.26101 L-glutamate(1-) + 0.40933 Glycine + 0.0018061 glycerol teichoic acid (n=45), linked, unsubstituted + 0.0018061 glycerol teichoic acid (n=45), linked, D-ala substituted + 0.0018061 glycerol teichoic acid (n=45), linked, glucose substituted + 0.0079397 Reduced glutathione + 0.042403 GTP + 41.257 proton + 0.081948 L-histidine + 0.0018061 Isoheptadecanoyllipoteichoic acid (n=24), linked, unsubstituted + 0.0018061 Isoheptadecanoyllipoteichoic acid (n=24), linked, N-acetyl-D-glucosamine + 0.0018061 Isoheptadecanoyllipoteichoic acid (n=24), linked, D-alanine substituted + 0.0018061 Isoheptadecanoyllipoteichoic acid (n=24), linked, glucose substituted + 0.27043 L-isoleucine + 0.0079397 potassium + 0.34746 L-leucine + 0.3237 L-lysinium(1+) + 0.1135 L-methionine + 0.0079397 magnesium + 0.0079397 Mn2+ + 0.0079397 Menaquinone 8 + 0.0079397 Nicotinamide adenine dinucleotide + 0.0079397 Nicotinamide adenine dinucleotide phosphate + 0.0085871 phosphatidylethanolamine (dioctadecanoyl, n-C18:0) + 0.0085871 Phosphatidylethanolamine (14-methyl-hexadecanoyl, anteiso-C17) + 0.0085871 Phosphatidylethanolamine (15-methyl-hexadecanoyl, iso-C17) + 0.0085871 Phosphatidylglycerol (dioctadecanoyl, n-C18:0) + 0.0085871 Phosphatidylglycerol (14-methyl-hexadecanoyl, anteiso-C17) + 0.0085871 Phosphatidylglycerol (15-methyl-hexadecanoyl, iso-C17) + 0.17619 L-phenylalanine + 0.0079397 Protoheme + 0.16103 L-proline + Protein biosynthesis + 0.0079397 Putrescine + 0.0079397 Pyridoxal 5-phosphate + 0.0079397 Ubiquinone-8 + 0.0079397 Riboflavin + RNA transcription + 0.21675 L-serine + 0.0079397 Siroheme + 0.0079397 sulfate + 0.0079397 Spermidine + 0.0018061 Stearoyllipoteichoic acid (n=24), linked, unsubstituted + 0.0018061 Stearoyllipoteichoic acid (n=24), linked, N-acetyl-D-glucosamine + 0.0018061 Stearoyllipoteichoic acid (n=24), linked, D-alanine substituted + 0.0018061 Stearoyllipoteichoic acid (n=24), linked, glucose substituted + 0.0018061 minor teichoic acid (acetylgalactosamine glucose phosphate, n=30) + 0.0079397 5,6,7,8-Tetrahydrofolate + 0.0079397 Thiamine diphosphate + 0.18684 L-threonine + 0.054496 L-tryptophan + 0.11104 L-tyrosine + 0.0018061 Undecaprenyl diphosphate + 0.028225 UTP + 0.30772 L-valine + 0.0079397 Zinc => 0.0072242 Peptidoglycan polymer (n-1 subunits) + 41.257 ADP + 0.0079397 apoprotein + Produced biomass + 0.0079397 Cobinamide + 0.0079397 5,6-Dimethylbenzimidazole + 45.354 Water + 41.2491 hydrogenphosphate + 0.1849 Diphosphate